Pathway: Nucleotide metabolism - Bibersteinia trehalosi USDA-ARS-USMARC-189
KEGG pathway btrh01232
Organism: Bibersteinia trehalosi USDA-ARS-USMARC-189 (Prokaryotes > Bacteria > other Gammaproteobacteria > Bibersteinia)
The steps and any description are KEGG's general ones. This genome's genes are matched to them by orthology.
Class: Pathway map

[Deoxyribonucleotide biosynthesis, ADP/GDP/CDP/UDP => dATP/dGTP/dCTP/dUTP (module M00053, complete in this genome)]
1. ADP => dADP. dADP + Thioredoxin disulfide + H2O <=> Thioredoxin + ADP (R02017, EC 1.17.4.1). Catalysed by ribonucleoside-diphosphate reductase alpha chain: F543_13190, F543_3590; ribonucleoside-diphosphate reductase beta chain: F543_13180, F543_3600.
2. dADP <=> dATP. ATP + dADP <=> ADP + dATP (R01137, EC 2.7.4.6). Catalysed by nucleoside-diphosphate kinase: F543_18380.
3. New starting compound: GDP => dGDP. dGDP + Thioredoxin disulfide + H2O <=> GDP + Thioredoxin (R02019, EC 1.17.4.1). Catalysed by ribonucleoside-diphosphate reductase alpha chain: F543_13190, F543_3590; ribonucleoside-diphosphate reductase beta chain: F543_13180, F543_3600.
4. dGDP <=> dGTP. ATP + dGDP <=> ADP + dGTP (R01857, EC 2.7.4.6). Catalysed by nucleoside-diphosphate kinase: F543_18380.
5. New starting compound: CDP => dCDP. dCDP + Thioredoxin disulfide + H2O <=> Thioredoxin + CDP (R02024, EC 1.17.4.1). Catalysed by ribonucleoside-diphosphate reductase alpha chain: F543_13190, F543_3590; ribonucleoside-diphosphate reductase beta chain: F543_13180, F543_3600.
6. dCDP <=> dCTP. ATP + dCDP <=> ADP + dCTP (R02326, EC 2.7.4.6). Catalysed by nucleoside-diphosphate kinase: F543_18380.
7. New starting compound: UDP <=> dUDP. dUDP + Thioredoxin disulfide + H2O <=> Thioredoxin + UDP (R02018, EC 1.17.4.1). Catalysed by ribonucleoside-diphosphate reductase alpha chain: F543_13190, F543_3590; ribonucleoside-diphosphate reductase beta chain: F543_13180, F543_3600.
8. dUDP <=> dUTP. ATP + dUDP <=> ADP + dUTP (R02331, EC 2.7.4.6). Catalysed by nucleoside-diphosphate kinase: F543_18380.

[Pyrimidine deoxyribonucleotide biosynthesis, UDP => dTTP (module M00938, complete in this genome)]
1. UDP <=> dUDP. Reaction R02018 (F543_13190, F543_3590, F543_13180, F543_3600), as in step 7 of module M00053.
2. dUDP <=> dUTP. Reaction R02331 (F543_18380), as in step 8 of module M00053.
3. dUTP => dUMP. dUTP + H2O <=> dUMP + Diphosphate (R02100, EC 3.6.1.23). Catalysed by dUTP diphosphatase: F543_3190.
4. dUMP => dTMP. dUMP + 5,10-Methylenetetrahydrofolate <=> Dihydrofolate + dTMP (R02101, EC 2.1.1.45). Catalysed by thymidylate synthase: F543_16220.
5. dTMP => dTDP. ATP + dTMP <=> ADP + dTDP (R02094, EC 2.7.4.9). Catalysed by dTMP kinase: F543_21170.
6. dTDP <=> dTTP. ATP + dTDP <=> ADP + dTTP (R02093, EC 2.7.4.6). Catalysed by nucleoside-diphosphate kinase: F543_18380.

[Guanine ribonucleotide biosynthesis, IMP => GDP,GTP (module M00050, complete in this genome)]
1. IMP => Xanthosine 5'-phosphate. IMP + NAD+ + H2O <=> Xanthosine 5'-phosphate + NADH + H+ (R01130, EC 1.1.1.205). Catalysed by IMP dehydrogenase: F543_11070.
2. Xanthosine 5'-phosphate => GMP. ATP + Xanthosine 5'-phosphate + Ammonia <=> AMP + Diphosphate + GMP (R01230, EC 6.3.5.2). Catalysed by GMP synthase (glutamine-hydrolysing): F543_11050. Alternatively: ATP + Xanthosine 5'-phosphate + L-Glutamine + H2O <=> AMP + Diphosphate + GMP + L-Glutamate (R01231, EC 6.3.5.2). Catalysed by GMP synthase (glutamine-hydrolysing): F543_11050.
3. GMP <=> GDP. ATP + GMP <=> ADP + GDP (R00332, EC 2.7.4.8). Catalysed by guanylate kinase: F543_15630.
4. GDP <=> GTP. ATP + GDP <=> ADP + GTP (R00330, EC 2.7.4.6). Catalysed by nucleoside-diphosphate kinase: F543_18380.

[Pyrimidine ribonucleotide biosynthesis, UMP => UDP/UTP,CDP/CTP (module M00052, complete in this genome)]
1. UMP <=> UDP. ATP + UMP <=> ADP + UDP (R00158, EC 2.7.4.22). Catalysed by uridylate kinase: F543_11600.
2. UDP <=> UTP. ATP + UDP <=> ADP + UTP (R00156, EC 2.7.4.6). Catalysed by nucleoside-diphosphate kinase: F543_18380.
3. UTP => CTP. ATP + UTP + Ammonia <=> ADP + Orthophosphate + CTP (R00571, EC 6.3.4.2). Catalysed by CTP synthase: F543_17850. Alternatively: ATP + UTP + L-Glutamine + H2O <=> ADP + Orthophosphate + CTP + L-Glutamate (R00573, EC 6.3.4.2). Catalysed by CTP synthase: F543_17850.
4. CTP <=> CDP. ATP + CDP <=> ADP + CTP (R00570, EC 2.7.4.6). Catalysed by nucleoside-diphosphate kinase: F543_18380.

[Adenine ribonucleotide biosynthesis, IMP => ADP,ATP (module M00049, complete in this genome)]
1. IMP => N6-(1,2-Dicarboxyethyl)-AMP. GTP + IMP + L-Aspartate <=> GDP + Orthophosphate + N6-(1,2-Dicarboxyethyl)-AMP (R01135, EC 6.3.4.4). Catalysed by adenylosuccinate synthase: F543_18970.
2. N6-(1,2-Dicarboxyethyl)-AMP => AMP. N6-(1,2-Dicarboxyethyl)-AMP <=> Fumarate + AMP (R01083, EC 4.3.2.2). Catalysed by adenylosuccinate lyase: F543_11710.
3. AMP <=> ADP. ATP + AMP <=> 2 ADP (R00127, EC 2.7.4.3). Catalysed by adenylate kinase: F543_17530.
4. ADP <=> ATP. ATP + NDP <=> ADP + Nucleoside triphosphate (R00331, EC 2.7.4.6). Catalysed by nucleoside-diphosphate kinase: F543_18380.

[Adenine ribonucleotide degradation, AMP => Urate (module M00958, partly present)]
1. AMP => IMP. Reaction R00181. No gene is listed for this step.
2. IMP => Inosine. IMP + H2O <=> Inosine + Orthophosphate (R01126, EC 3.1.3.5). Catalysed by 5'/3'-nucleotidase: F543_2700; 5'-nucleotidase / UDP-sugar diphosphatase: F543_10870.
3. From the substrate of step 1: AMP => Adenosine. AMP + H2O <=> Adenosine + Orthophosphate (R00183, EC 3.1.3.5). Catalysed by 5'/3'-nucleotidase: F543_2700; 5'-nucleotidase / UDP-sugar diphosphatase: F543_10870.
4. Adenosine => Inosine. Adenosine + H2O <=> Inosine + Ammonia (R01560, EC 3.5.4.4). Catalysed by purine-nucleoside/S-methyl-5'-thioadenosine phosphorylase / adenosine deaminase: F543_8960.
5. Inosine <=> Hypoxanthine. Inosine + Orthophosphate <=> Hypoxanthine + alpha-D-Ribose 1-phosphate (R01863, EC 2.4.2.1). Catalysed by purine-nucleoside phosphorylase: F543_4190; purine-nucleoside/S-methyl-5'-thioadenosine phosphorylase / adenosine deaminase: F543_8960.
6. Hypoxanthine => Xanthine. Reaction R01768 or R01769. No gene is listed for this step.
7. Xanthine => Urate. Reaction R02103 or R02107. No gene is listed for this step.

[Guanine ribonucleotide degradation, GMP => Urate (module M00959, partly present)]
1. GMP => Guanosine. GMP + H2O <=> Guanosine + Orthophosphate (R01227, EC 3.1.3.5). Catalysed by 5'/3'-nucleotidase: F543_2700; 5'-nucleotidase / UDP-sugar diphosphatase: F543_10870.
2. Guanosine <=> Guanine. Guanosine + Orthophosphate <=> Guanine + alpha-D-Ribose 1-phosphate (R02147, EC 2.4.2.1). Catalysed by purine-nucleoside phosphorylase: F543_4190; purine-nucleoside/S-methyl-5'-thioadenosine phosphorylase / adenosine deaminase: F543_8960.
3. Guanine => Xanthine. Reaction R01676. No gene is listed for this step.
4. Xanthine => Urate. Reaction R02103 or R02107. No gene is listed for this step.

[Further reactions]
AMP => Adenine. AMP + H2O <=> Adenine + D-Ribose 5-phosphate (R00182, EC 3.2.2.4). Catalysed by pyrimidine/purine-5'-nucleotide nucleosidase: F543_3780.
Adenine <=> AMP. AMP + Diphosphate <=> Adenine + 5-Phospho-alpha-D-ribose 1-diphosphate (R00190, EC 2.4.2.7). Catalysed by adenine phosphoribosyltransferase: F543_11300.
Hypoxanthine => IMP. IMP + Diphosphate <=> Hypoxanthine + 5-Phospho-alpha-D-ribose 1-diphosphate (R01132, EC 2.4.2.8). Catalysed by hypoxanthine phosphoribosyltransferase: F543_11500.
GMP => IMP. IMP + Ammonia + NADP+ <=> GMP + NADPH + H+ (R01134, EC 1.7.1.7). Catalysed by GMP reductase: F543_5390.
dGTP => Deoxyguanosine. dGTP + H2O <=> Deoxyguanosine + Triphosphate (R01856, EC 3.1.5.1). Catalysed by dGTPase: F543_19760.
dGMP => Deoxyguanosine. dGMP + H2O <=> Deoxyguanosine + Orthophosphate (R01968, EC 3.1.3.5). Catalysed by 5'/3'-nucleotidase: F543_2700; 5'-nucleotidase / UDP-sugar diphosphatase: F543_10870.
Deoxyguanosine <=> Guanine. Deoxyguanosine + Orthophosphate <=> Guanine + 2-Deoxy-D-ribose 1-phosphate (R01969, EC 2.4.2.1). Catalysed by purine-nucleoside phosphorylase: F543_4190.
Guanine => GMP. GMP + Diphosphate <=> Guanine + 5-Phospho-alpha-D-ribose 1-diphosphate (R01229, EC 2.4.2.22, 2.4.2.8). Catalysed by hypoxanthine phosphoribosyltransferase: F543_11500; xanthine phosphoribosyltransferase: F543_15640.
dGMP <=> dGDP. ATP + dGMP <=> ADP + dGDP (R02090, EC 2.7.4.8). Catalysed by guanylate kinase: F543_15630.
CMP => Cytosine. CMP + H2O <=> Cytosine + D-Ribose 5-phosphate (R00510, EC 3.2.2.10). Catalysed by pyrimidine/purine-5'-nucleotide nucleosidase: F543_3780.
Uracil => UMP. UMP + Diphosphate <=> Uracil + 5-Phospho-alpha-D-ribose 1-diphosphate (R00966, EC 2.4.2.9). Catalysed by uracil phosphoribosyltransferase: F543_8110.
UMP => Uridine. UMP + H2O <=> Uridine + Orthophosphate (R00963, EC 3.1.3.5, 3.1.3.-). Catalysed by 5'/3'-nucleotidase: F543_2700; pyrimidine 5'-nucleotidase: F543_7850; 5'-nucleotidase / UDP-sugar diphosphatase: F543_10870.
Uridine => UMP. ATP + Uridine <=> ADP + UMP (R00964, EC 2.7.1.48). Catalysed by uridine kinase: F543_11220.
UMP => Uracil. UMP + H2O <=> Uracil + D-Ribose 5-phosphate (R12955, EC 3.2.2.10). Catalysed by pyrimidine/purine-5'-nucleotide nucleosidase: F543_3780.
Uridine => UMP. GTP + Uridine <=> GDP + UMP (R00968, EC 2.7.1.48). Catalysed by uridine kinase: F543_11220.
Uridine => Uracil. Uridine + H2O <=> Uracil + D-Ribose (R01080, EC 3.2.2.3). Catalysed by inosine/uridine nucleosidase: F543_3260.
Uridine <=> Uracil. Uridine + Orthophosphate <=> Uracil + alpha-D-Ribose 1-phosphate (R01876, EC 2.4.2.3). Catalysed by uridine phosphorylase: F543_1180.
CMP => Cytidine. CMP + H2O <=> Cytidine + Orthophosphate (R00511, EC 3.1.3.5, 3.1.3.-). Catalysed by 5'/3'-nucleotidase: F543_2700; pyrimidine 5'-nucleotidase: F543_7850; 5'-nucleotidase / UDP-sugar diphosphatase: F543_10870.
Cytidine => CMP. ATP + Cytidine <=> ADP + CMP (R00513, EC 2.7.1.48). Catalysed by uridine kinase: F543_11220.
CMP <=> CDP. ATP + CMP <=> ADP + CDP (R00512, EC 2.7.4.25). Catalysed by CMP/dCMP kinase: F543_12200.
Cytidine => CMP. GTP + Cytidine <=> GDP + CMP (R00517, EC 2.7.1.48). Catalysed by uridine kinase: F543_11220.
Cytidine => Uridine. Cytidine + H2O <=> Uridine + Ammonia (R01878, EC 3.5.4.5). Catalysed by cytidine deaminase: F543_21840.
dUMP => dUDP. ATP + dUMP <=> ADP + dUDP (R02098, EC 2.7.4.9). Catalysed by dTMP kinase: F543_21170.
dUMP => Deoxyuridine. dUMP + H2O <=> Deoxyuridine + Orthophosphate (R02102, EC 3.1.3.5, 3.1.3.-). Catalysed by 5'/3'-nucleotidase: F543_2700; pyrimidine 5'-nucleotidase: F543_7850; 5'-nucleotidase / UDP-sugar diphosphatase: F543_10870.
Deoxyuridine => dUMP. ATP + Deoxyuridine <=> ADP + dUMP (R02099, EC 2.7.1.21). Catalysed by thymidine kinase: F543_10740.
dCMP => Deoxycytidine. dCMP + H2O <=> Deoxycytidine + Orthophosphate (R01664, EC 3.1.3.5, 3.1.3.-). Catalysed by 5'/3'-nucleotidase: F543_2700; pyrimidine 5'-nucleotidase: F543_7850; 5'-nucleotidase / UDP-sugar diphosphatase: F543_10870.
dCMP <=> dCDP. ATP + dCMP <=> ADP + dCDP (R01665, EC 2.7.4.25). Catalysed by CMP/dCMP kinase: F543_12200.
Deoxycytidine => Deoxyuridine. Deoxycytidine + H2O <=> Deoxyuridine + Ammonia (R02485, EC 3.5.4.5). Catalysed by cytidine deaminase: F543_21840.
dCTP => dUTP. dCTP + H2O <=> dUTP + Ammonia (R02325, EC 3.5.4.13). Catalysed by dCTP deaminase: F543_11230.
dTMP => Thymidine. dTMP + H2O <=> Thymidine + Orthophosphate (R01569, EC 3.1.3.5, 3.1.3.-). Catalysed by 5'/3'-nucleotidase: F543_2700; pyrimidine 5'-nucleotidase: F543_7850; 5'-nucleotidase / UDP-sugar diphosphatase: F543_10870.
Thymidine => dTMP. ATP + Thymidine <=> ADP + dTMP (R01567, EC 2.7.1.21). Catalysed by thymidine kinase: F543_10740.
dTMP => Thymine. dTMP + H2O <=> Thymine + 2-Deoxy-D-ribose 1-phosphate (R12956, EC 3.2.2.10). Catalysed by pyrimidine/purine-5'-nucleotide nucleosidase: F543_3780.
dTTP => dTMP. dTTP + H2O <=> dTMP + Diphosphate (R11323, EC 3.6.1.9). Catalysed by nucleoside triphosphate diphosphatase: F543_10600.
Inosine => Hypoxanthine. Inosine + H2O <=> Hypoxanthine + D-Ribose (R01770, EC 3.2.2.2). Catalysed by inosine/uridine nucleosidase: F543_3260.
Adenosine <=> Adenine. Adenosine + Orthophosphate <=> Adenine + alpha-D-Ribose 1-phosphate (R01561, EC 2.4.2.1). Catalysed by purine-nucleoside phosphorylase: F543_4190; purine-nucleoside/S-methyl-5'-thioadenosine phosphorylase / adenosine deaminase: F543_8960.
Xanthine => Xanthosine 5'-phosphate. Xanthosine 5'-phosphate + Diphosphate <=> Xanthine + 5-Phospho-alpha-D-ribose 1-diphosphate (R02142, EC 2.4.2.22, 2.4.2.8). Catalysed by hypoxanthine phosphoribosyltransferase: F543_11500; xanthine phosphoribosyltransferase: F543_15640.
Xanthosine 5'-phosphate => Xanthosine. Xanthosine 5'-phosphate + H2O <=> Xanthosine + Orthophosphate (R02719, EC 3.1.3.5). Catalysed by 5'/3'-nucleotidase: F543_2700; 5'-nucleotidase / UDP-sugar diphosphatase: F543_10870.
Xanthosine <=> Xanthine. Xanthosine + Orthophosphate <=> Xanthine + alpha-D-Ribose 1-phosphate (R02297, EC 2.4.2.1). Catalysed by purine-nucleoside phosphorylase: F543_4190.
ATP => AMP. ATP + H2O <=> AMP + Diphosphate (R00087, EC 3.6.1.9). Catalysed by nucleoside triphosphate diphosphatase: F543_10600.
ATP => dATP. ATP + Formate <=> dATP + CO2 + H2O (R11634, EC 1.1.98.6). Catalysed by ribonucleoside-triphosphate reductase (formate): F543_13940.
GTP => GMP. GTP + H2O <=> GMP + Diphosphate (R00426, EC 3.6.1.9). Catalysed by nucleoside triphosphate diphosphatase: F543_10600.
GTP => dGTP. GTP + Formate <=> dGTP + CO2 + H2O (R11633, EC 1.1.98.6). Catalysed by ribonucleoside-triphosphate reductase (formate): F543_13940.
UTP => UMP. UTP + H2O <=> UMP + Diphosphate (R00662, EC 3.6.1.9). Catalysed by nucleoside triphosphate diphosphatase: F543_10600.
UTP => dUTP. UTP + Formate <=> dUTP + CO2 + H2O (R11635, EC 1.1.98.6). Catalysed by ribonucleoside-triphosphate reductase (formate): F543_13940.
CTP => CMP. CTP + H2O <=> CMP + Diphosphate (R00515, EC 3.6.1.9). Catalysed by nucleoside triphosphate diphosphatase: F543_10600.
CTP => dCTP. CTP + Formate <=> dCTP + CO2 + H2O (R11636, EC 1.1.98.6). Catalysed by ribonucleoside-triphosphate reductase (formate): F543_13940.
XTP => Xanthosine 5'-phosphate. XTP + H2O <=> Xanthosine 5'-phosphate + Diphosphate (R02720, EC 3.6.1.66). Catalysed by XTP/dITP diphosphohydrolase: F543_14720.
dIDP <=> dITP. ATP + dIDP <=> ADP + dITP (R03530, EC 2.7.4.6). Catalysed by nucleoside-diphosphate kinase: F543_18380.
dITP => 2'-Deoxyinosine 5'-phosphate. dITP + H2O <=> 2'-Deoxyinosine 5'-phosphate + Diphosphate (R03531, EC 3.6.1.66). Catalysed by XTP/dITP diphosphohydrolase: F543_14720.
2'-Deoxyinosine 5'-phosphate => Deoxyinosine. 2'-Deoxyinosine 5'-phosphate + H2O <=> Deoxyinosine + Orthophosphate (R12958, EC 3.1.3.5). Catalysed by 5'/3'-nucleotidase: F543_2700; 5'-nucleotidase / UDP-sugar diphosphatase: F543_10870.
Deoxyinosine <=> Hypoxanthine. Deoxyinosine + Orthophosphate <=> Hypoxanthine + 2-Deoxy-D-ribose 1-phosphate (R02748, EC 2.4.2.1). Catalysed by purine-nucleoside phosphorylase: F543_4190.
IDP <=> ITP. ATP + IDP <=> ADP + ITP (R00722, EC 2.7.4.6). Catalysed by nucleoside-diphosphate kinase: F543_18380.
dAMP <=> dADP. ATP + dAMP <=> ADP + dADP (R01547, EC 2.7.4.3). Catalysed by adenylate kinase: F543_17530.
dAMP => Deoxyadenosine. dAMP + H2O <=> Deoxyadenosine + Orthophosphate (R02088, EC 3.1.3.5). Catalysed by 5'/3'-nucleotidase: F543_2700; 5'-nucleotidase / UDP-sugar diphosphatase: F543_10870.
Deoxyadenosine <=> Adenine. Deoxyadenosine + Orthophosphate <=> Adenine + 2-Deoxy-D-ribose 1-phosphate (R02557, EC 2.4.2.1). Catalysed by purine-nucleoside phosphorylase: F543_4190.

[Modules complete in this genome]
Adenine ribonucleotide biosynthesis, IMP => ADP,ATP (M00049)
Guanine ribonucleotide biosynthesis, IMP => GDP,GTP (M00050)
Pyrimidine ribonucleotide biosynthesis, UMP => UDP/UTP,CDP/CTP (M00052)
Deoxyribonucleotide biosynthesis, ADP/GDP/CDP/UDP => dATP/dGTP/dCTP/dUTP (M00053)
Pyrimidine deoxyribonucleotide biosynthesis, UDP => dTTP (M00938)
